Histidine metabolism in Ruegeria pomeroyi (strain ATCC 700808 / DSM 15171 / DSS-3)
Subsystem of Path2Models BMID000000140623, a genome-scale metabolic model of Ruegeria pomeroyi (strain ATCC 700808 / DSM 15171 / DSS-3). It holds 15 reactions and 23 genes.
The model assigns no subsystems; reactions are grouped by the KEGG pathway of their KEGG reaction, so a group may be only a fragment of its pathway. Arrows are two-way because the pipeline did not curate directions.

1. N-Formyl-L-glutamate amidohydrolase, EC 3.5.1.68
   formate + L-glutamate <=> N-formyl-L-glutamate(2-) + H2O  (intracellular)
   Genes: SPOA0448
   KEGG R00525

2. 4-imidazolone-5-propanoate amidohydrolase, EC 3.5.2.7
   H(+) + H2O + 4-Imidazolone-5-propanoate <=> H(+) + N-formimidoyl-L-glutamate(1-)  (intracellular)
   Genes: SPO2191
   KEGG R02288

3. 4,5-Dihydro-4-oxo-5-imidazolepropanoate hydro-lyase, EC 4.2.1.49
   H(+) + 4-Imidazolone-5-propanoate <=> H(+) + H2O + trans-urocanate  (intracellular)
   Genes: SPO2193
   KEGG R02914

4. L-histidine ammonia-lyase (urocanate-forming), EC 4.3.1.3
   NH4(+) + trans-urocanate <=> L-histidine zwitterion  (intracellular)
   Genes: SPO2192
   KEGG R01168

5. L-histidine carboxy-lyase (histamine-forming), EC 4.1.1.22, 4.1.1.28
   H(+) + L-histidine zwitterion <=> CO(2) + histaminium  (intracellular)
   Genes: SPO3687
   KEGG R01167

6. L-histidinal:NAD+ oxidoreductase, EC 1.1.1.23
   H2O + L-histidinal + NAD(+) <=> 2 H(+) + NADH(2-) + L-histidine zwitterion  (intracellular)
   Genes: SPOA0202
   KEGG R01163

7. Imidazole acetaldehyde:NAD+ oxidoreductase, EC 1.2.1.3
   2 H(+) + NADH(2-) + imidazole-4-acetate <=> imidazole-4-acetaldehyde + H2O + NAD(+)  (intracellular)
   Genes: SPO0097 or SPO0235 or SPO3191 or SPO3368 or SPO3382
   KEGG R04065

8. L-Histidinol:NAD+ oxidoreductase, EC 1.1.1.23
   H(+) + NADH(2-) + L-histidinal <=> L-histidinol(1+) + NAD(+)  (intracellular)
   Genes: SPOA0202
   KEGG R03012

9. 1-(5-phospho-D-ribosyl)-ATP:diphosphate phospho-alpha-D-ribosyl-transferase, EC 2.4.2.17
   ATP + 5-phosphoribosyl diphosphate <=> diphosphate(3-) + 1-(5-phospho-D-ribosyl)-ATP  (intracellular)
   Genes: SPO0668 or SPO0669
   KEGG R01071

10. Phosphoribosyl-ATP pyrophosphohydrolase, EC 3.6.1.31
   H(+) + diphosphate(3-) + 1-(5-phosphoribosyl)-5'-AMP <=> 1-(5-phospho-D-ribosyl)-ATP + H2O  (intracellular)
   Genes: SPO1155
   KEGG R04035

11. 5-Amino-2-oxopentanoate:2-oxoglutarate aminotransferase, EC 2.6.1.9
   3-(imidazol-4-yl)-2-oxopropyl phosphate(2-) + L-glutamate <=> L-histidinol phosphate(1-) + 2-oxoglutarate  (intracellular)
   Genes: SPO1468 or SPO3027 or SPO3177
   KEGG R03243

12. D-erythro-1-(Imidazol-4-yl)glycerol 3-phosphate hydro-lyase, EC 4.2.1.19
   3-(imidazol-4-yl)-2-oxopropyl phosphate(2-) + H2O <=> D-erythro-1-(imidazol-4-yl)glycerol 3-phosphate(2-)  (intracellular)
   Genes: SPO1163
   KEGG R03457

13. R04558, EC 2.4.2.-, 4.1.3.-
   H(+) + D-erythro-1-(imidazol-4-yl)glycerol 3-phosphate(2-) + 5-amino-1-(5-phospho-D-ribosyl)imidazole-4-carboxamide(2-) + L-glutamate <=> 5-[(5-phospho-1-deoxy-D-ribulos-1-ylimino)methylamino]-1-(5-phospho-D-ribosyl)imidazole-4-carboxamide + L-glutamine zwitterion  (intracellular)
   Genes: SPO1156 or SPO1162
   KEGG R04558

14. N-(5'-Phospho-D-ribosylformimino)-5-amino-1- (5''-phospho-D-ribosyl)-4-imidazolecarboxamide ketol-isomerase, EC 5.3.1.16
   1-(5-phospho-D-ribosyl)-5-[(5-phospho-D-ribosylamino)methylideneamino]imidazole-4-carboxamide(4-) <=> 5-[(5-phospho-1-deoxy-D-ribulos-1-ylimino)methylamino]-1-(5-phospho-D-ribosyl)imidazole-4-carboxamide  (intracellular)
   Genes: SPO1158 or SPO2272
   KEGG R04640

15. 1-(5-phospho-D-ribosyl)-AMP 1,6-hydrolase, EC 3.5.4.19
   1-(5-phospho-D-ribosyl)-5-[(5-phospho-D-ribosylamino)methylideneamino]imidazole-4-carboxamide(4-) <=> 1-(5-phosphoribosyl)-5'-AMP + H2O  (intracellular)
   Genes: SPO1684
   KEGG R04037